Pyrimidine synthesis in Streptococcus pneumoniae GA02254
Subsystem of AGORA2 Streptococcus pneumoniae GA02254, a genome-scale metabolic model of Streptococcus pneumoniae GA02254, version 2.01. It holds 22 reactions and 15 genes.

1. Carbamoyl-Phosphate Synthase (Glutamine-Hydrolysing), EC 6.3.5.5
   2 ATP + L-glutamine + H2O + Bicarbonate -> 2 ADP + Carbamoyl phosphate + L-glutamate + 2 H+ + phosphate  (cytosol)
   Genes: 760742.3.1108_1.peg or 760742.3.1109_4.peg

2. aspartate carbamoyltransferase, EC 2.1.3.2
   L-aspartate + Carbamoyl phosphate -> N-Carbamoyl-L-aspartate + H+ + phosphate  (cytosol)
   Genes: 760742.3.1110_5.peg

3. Dihydroorotase, EC 3.5.2.3
   (S)-dihydroorotate + H2O <-> N-Carbamoyl-L-aspartate + H+  (cytosol)
   Genes: 760742.3.1004_6.peg

4. CTP Synthase (Glutamine), EC 6.3.4.2
   ATP + L-glutamine + H2O + UTP -> ADP + CTP + L-glutamate + 2 H+ + phosphate  (cytosol)
   Genes: 760742.3.512_19.peg

5. Fumarate dependent DHORD, EC 1.3.98.1
   (S)-dihydroorotate + Fumarate -> Orotate + Succinate  (cytosol)
   Genes: 760742.3.592_9.peg

6. Orotidine-5-phosphate pyrophosphate phosphoribosyltransferase, EC 2.4.2.10
   Orotate + 5-Phospho-alpha-D-ribose 1-diphosphate -> Orotidine 5-phosphate + Diphosphate  (cytosol)
   Genes: 760742.3.1280_13.peg

7. Orotidine-5-Phosphate Decarboxylase, EC 4.1.1.23
   H+ + Orotidine 5-phosphate -> CO2 + UMP  (cytosol)
   Genes: 760742.3.1281_14.peg

8. Uridine Kinase (ATP:Uridine), EC 2.7.1.213, 2.7.1.48
   ATP + Uridine -> ADP + H+ + UMP  (cytosol)
   Genes: SPAR1_RS08630

9. cytidine kinase (dCTP:Cytidine), EC 2.7.1.48
   Cytidine + dCTP -> CMP + dCDP + H+  (cytosol)
   Genes: SPAR1_RS08630

10. cytidine kinase (dUTP:Cytidine), EC 2.7.1.48
   Cytidine + dUTP -> CMP + dUDP + H+  (cytosol)
   Genes: SPAR1_RS08630

11. cytidine kinase (dATP:Cytidine), EC 2.7.1.48
   Cytidine + dATP -> CMP + dADP + H+  (cytosol)
   Genes: SPAR1_RS08630

12. cytidine kinase (dGTP:Cytidine), EC 2.7.1.48
   Cytidine + dGTP -> CMP + dGDP + H+  (cytosol)
   Genes: SPAR1_RS08630

13. cytidine kinase (dTTP:Cytidine), EC 2.7.1.48
   Cytidine + dTTP -> CMP + dTDP + H+  (cytosol)
   Genes: SPAR1_RS08630

14. uridine kinase (GTP:Uridine), EC 2.7.1.48
   GTP + Uridine -> GDP + H+ + UMP  (cytosol)
   Genes: SPAR1_RS08630

15. uridine kinase (ITP:Uridine), EC 2.7.1.48
   ITP(3-) + Uridine -> H+ + IDP(3-) + UMP  (cytosol)
   Genes: SPAR1_RS08630

16. uridine kinase (UTP:Uridine), EC 2.7.1.48
   Uridine + UTP -> H+ + UDP + UMP  (cytosol)
   Genes: SPAR1_RS08630

17. uridine kinase (dCTP:Uridine), EC 2.7.1.48
   dCTP + Uridine -> dCDP + H+ + UMP  (cytosol)
   Genes: SPAR1_RS08630

18. uridine kinase (dUTP:Uridine), EC 2.7.1.48
   dUTP + Uridine -> dUDP + H+ + UMP  (cytosol)
   Genes: SPAR1_RS08630

19. uridine kinase (dATP:Uridine), EC 2.7.1.48
   dATP + Uridine -> dADP + H+ + UMP  (cytosol)
   Genes: SPAR1_RS08630

20. uridine kinase (dGTP:Uridine), EC 2.7.1.48
   dGTP + Uridine -> dGDP + H+ + UMP  (cytosol)
   Genes: SPAR1_RS08630

21. uridine kinase (dTTP:Uridine), EC 2.7.1.48
   dTTP + Uridine -> dTDP + H+ + UMP  (cytosol)
   Genes: SPAR1_RS08630

22. yUMP synthetase, EC 4.2.1.70
   alpha-D-Ribose 5-phosphate + uracil <-> H2O + Pseudouridine 5-phosphate  (cytosol)
   Genes: (SPAR1_RS08640 and SPAR1_RS11435) or ((SPAR1_RS09740 or SPAR1_RS05265) and unknown gene and SPAR1_RS07310 and unknown genes and SPAR1_RS12615)

Genes: 760742.3.1110_5.peg, 760742.3.1108_1.peg, 760742.3.1109_4.peg, 760742.3.512_19.peg, 760742.3.592_9.peg, 760742.3.1004_6.peg, 760742.3.1281_14.peg, 760742.3.1280_13.peg, SPAR1_RS08630, SPAR1_RS08640, SPAR1_RS11435, SPAR1_RS09740, SPAR1_RS05265, SPAR1_RS07310, SPAR1_RS12615